One subsystem of Model Exported from COBRA Toolbox (hongzhonglu/yeast_GEM_multi_omics_analysis), a genome-scale metabolic model of Saccharomyces cerevisiae S288C: 12 reactions and 7 genes.

1. 4-amino-5-hydroxymethyl-2-methylpyrimidine synthetase
   5'-phosphoribosyl-5-aminoimidazole => 4-amino-5-hydroxymethyl-2-methylpyrimidine + glycolaldehyde + H+ + phosphate  (cytoplasm)
   Genes: THI5
   Note: model.S(601,2491) curated (PR #222)

2. hydroxymethylpyrimidine kinase (ATP)
   4-amino-5-hydroxymethyl-2-methylpyrimidine + ATP => 4-amino-2-methyl-5-phosphomethylpyrimidine + ADP + H+  (cytoplasm)
   Genes: THI20 or THI21 or THI22

3. phosphomethylpyrimidine kinase
   4-amino-2-methyl-5-phosphomethylpyrimidine + ATP => 4-amino-2-methyl-5-diphosphomethylpyrimidine + ADP  (cytoplasm)
   Genes: THI20 or THI21 or THI22

4. thiamine-phosphate diphosphorylase
   4-amino-2-methyl-5-diphosphomethylpyrimidine + 4-methyl-5-(2-phosphonooxyethyl)thiazole + H+ => diphosphate + TMP  (cytoplasm)
   Genes: THI6

5. thiamine-phosphate kinase
   ATP + TMP => ADP + TDP  (cytoplasm)

6. thiamine phosphate synthase
   4-amino-2-methyl-5-diphosphomethylpyrimidine + 2 H+ + 2-(2-carboxy-4-methylthiazol-5-yl)ethyl phosphate <=> CO2 + diphosphate + TMP  (cytoplasm)
   Genes: THI6
   Note: New rxns from databases curation (PR #304)

7. thiaminase
   H2O + thiamine => 4-amino-5-hydroxymethyl-2-methylpyrimidine + 5-(2-hydroxyethyl)-4-methylthiazole + H+  (cytoplasm)

8. hydroxyethylthiazole kinase
   5-(2-hydroxyethyl)-4-methylthiazole + ATP => 4-methyl-5-(2-phosphonooxyethyl)thiazole + ADP + H+  (cytoplasm)
   Genes: THI6

9. thiazole phosphate synthesis (ribose 5-phosphate)
   H+ + L-cysteine + L-glycine + O-acetyl-L-homoserine + ribose-5-phosphate => 4-methyl-5-(2-phosphonooxyethyl)thiazole + acetate + ammonium + CO2 + gamma-aminobutyrate + 3 H2O + pyruvate  (cytoplasm)

10. thiazole phosphate synthesis (xylulose 5-phosphate)
   D-xylulose 5-phosphate + H+ + L-cysteine + L-glycine + O-acetyl-L-homoserine => 4-methyl-5-(2-phosphonooxyethyl)thiazole + acetate + ammonium + CO2 + gamma-aminobutyrate + 3 H2O + pyruvate  (cytoplasm)

11. L-cysteine:sulfur-acceptor sulfurtransferase
   (sulfur carrier)-H + L-cysteine <=> L-alanine + (sulfur carrier)-SH  (cytoplasm)
   Genes: NFS1
   Note: added after new annotation (PR #142)

12. farnesyl diphosphatase
   farnesyl diphosphate + H2O => diphosphate + farnesol  (cytoplasm)
   Genes: PHO8
   Note: New rxns from databases curation (PR #304)

Subsystem: Thiamine metabolism